# Folate transport and metabolism - Haemophilus influenzae 86-028NP (nontypeable)
KEGG pathway hit04981
Organism: Haemophilus influenzae 86-028NP (nontypeable) (Prokaryotes > Bacteria > other Gammaproteobacteria > Haemophilus)
The steps and any description are KEGG's general ones. This genome's genes are matched to them by orthology.
Class: Organismal Systems > Digestive system

Genes:
NTHI1027: predicted 5-formyltetrahydrofolate cyclo-ligase [K01934; EC 6.3.3.2]
folA (NTHI1065): dihydrofolate reductase [K00287; EC 1.5.1.3]
glyA (NTHI1054): Serine hydroxymethyltransferase [K00600; EC 2.1.2.1]
thyA (NTHI1072): thymidylate synthase [K00560; EC 2.1.1.45]
